gapped_model (csiro/PLUM): Glycine and Serine Metabolism
Organism: Pseudomonas aeruginosa PAO1
4 reactions and 3 genes.
The model file names no subsystems; reactions are grouped by the subsystem or pathway that their identifiers have in BiGG, VMH, KEGG or MetaCyc, so a group may be only a fragment of its pathway.

reaction | equation | compartment | EC | gene rule | PMID
phosphoglycerate dehydrogenase | 3-Phospho-D-glycerate + NAD+ => 3-Phosphohydroxypyruvate + H+ + NADH | cytosol | 1.1.1.95 | - | -
phosphoserine transaminase | 3-Phosphohydroxypyruvate + L-Glutamate => 2-Oxoglutarate + O-Phospho-L-serine | cytosol | 2.6.1.52 | - | -
D-serine deaminase | D-Serine => Ammonium + Pyruvate | cytosol | 4.3.1.18 | dsdA | -
L-serine deaminase | L-Serine => Ammonium + Pyruvate | cytosol | 4.3.1.15, 4.3.1.17, 4.3.1.19 | sdaA or sdaB | -

Genes: dsdA, sdaA, sdaB